One subsystem of AGORA 1.03 Clostridium paraputrificum AGR2156, a genome-scale metabolic model of Clostridium paraputrificum AGR2156: 15 reactions and 10 genes.

1. Cobinamide adenyltransferase, EC 2.5.1.17
   ATP + Cobinamide + H+ ⇌ Adenosyl cobinamide + triphosphate(5-)  (cytosol)
   Genes: g.208693.CDS.1487

2. Adenosyl cobinamide kinase, EC 2.7.1.156
   Adenosyl cobinamide + ATP → Adenosyl cobinamide phosphate + ADP + H+  (cytosol)
   Genes: g.208693.CDS.2605

3. Adenosyl cobinamide phosphate guanyltransferase, EC 2.7.7.62
   Adenosyl cobinamide phosphate + GTP + H+ → Adenosine-GDP-cobinamide + Diphosphate  (cytosol)
   Genes: g.208693.CDS.2605

4. Adenosylcobalamin 5-phosphate synthase, EC 2.7.8.26
   Adenosine-GDP-cobinamide + N1-(alpha-D-ribosyl)-5,6-dimethylbenzimidazole → Adenosylcobalamin + GMP + H+  (cytosol)
   Genes: g.208693.CDS.2092

5. Adenosyl cobinamide kinase (GTP)
   Adenosyl cobinamide + GTP → Adenosyl cobinamide phosphate + GDP + H+  (cytosol)
   Genes: g.208693.CDS.2605

6. cob(I)yrinic acid a,c-diamide adenosyltransferase, EC 2.5.1.17
   ATP + Cob(I)yrinate a,c diamide + H+ → Adenosyl cobyrinate diamide + triphosphate(5-)  (cytosol)
   Genes: g.208693.CDS.1487

7. adenosylcobyric acid synthase (glutamine-hydrolysing), EC 6.3.5.10
   Adenosyl cobyrinate diamide + 4 ATP + 4 L-glutamine + 4 H2O → adenosyl-cobyric acid + 4 ADP + 4 L-glutamate(1-) + 4 H+ + 4 phosphate  (cytosol)
   Genes: g.208693.CDS.2811

8. adenosylcobinamide-phosphate synthase, EC 6.3.1.10
   adenosyl-cobyric acid + 1-Aminopropan-2-ol + ATP → Adenosyl cobinamide + ADP + H+ + phosphate  (cytosol)
   Genes: g.208693.CDS.2217

9. adenosylcobinamide-phosphate synthase, EC 6.3.1.10
   adenosyl-cobyric acid + D-1-Aminopropan-2-ol O-phosphate + ATP → Adenosyl cobinamide phosphate + ADP + H+ + phosphate  (cytosol)
   Genes: g.208693.CDS.2217

10. alpha-ribazole 5-phosphate phosphatase, EC 3.1.3.73
   N1-(5-Phospho-alpha-D-ribosyl)-5,6-dimethylbenzimidazole + H2O → phosphate + N1-(alpha-D-ribosyl)-5,6-dimethylbenzimidazole  (cytosol)
   Genes: g.208693.CDS.2896

11. sirohydrochlorin cobaltochelatase, irreversible
   Co2+ + sirohydrochlorin → cobalt-precorrin 2 + H+  (cytosol)
   Genes: g.208693.CDS.418

12. sirohydrochlorin ferrochelatase, EC 4.99.1.4
   Fe2+ + sirohydrochlorin → 3 H+ + Siroheme  (cytosol)
   Genes: g.208693.CDS.531

13. threonine-phosphate decarboxylase
   H+ + L-Threonine O-3-phosphate → D-1-Aminopropan-2-ol O-phosphate + CO2  (cytosol)
   Genes: g.208693.CDS.2933

14. S adenosyl L methionine uroporphyrinogen III C methyltransferase
   S-Adenosyl-L-methionine + Uroporphyrinogen III ⇌ S-Adenosyl-L-homocysteine + H+ + Precorrin 1  (cytosol)
   Genes: g.208693.CDS.53

15. S adenosyl L methionine precorrin 1 C methyltransferase
   S-Adenosyl-L-methionine + Precorrin 1 ⇌ S-Adenosyl-L-homocysteine + dihydrosirohydrochlorin  (cytosol)
   Genes: g.208693.CDS.53

Genes: g.208693.CDS.2605, g.208693.CDS.2217, g.208693.CDS.2811, g.208693.CDS.2092, g.208693.CDS.1487, g.208693.CDS.53, g.208693.CDS.2896, g.208693.CDS.418, g.208693.CDS.531, g.208693.CDS.2933

Subsystem: Vitamin B12 metabolism